One subsystem of NGO_556 (aimeepotter/Gc_GENRE_2022), a genome-scale metabolic model of an organism or community that the file does not name: 239 reactions and 2 genes.
The model file names no subsystems; reactions are grouped by the subsystem or pathway that their identifiers have in BiGG, VMH, KEGG or MetaCyc, so a group may be only a fragment of its pathway.

reaction | equation | compartment | EC | gene rule | PMID
Dihydroxyphenylacetaldehyde transport via diffusion (extracellular to periplasm) | 3-4-Dihydroxyphenylacetaldehyde [extracellular space] ⇌ 3-4-Dihydroxyphenylacetaldehyde [periplasm] | several | - | NGO1812 | -
3AMP transport via diffusion (extracellular to periplasm) | 3-AMP [extracellular space] ⇌ 3-AMP [periplasm] | several | - | NGO1812 | -
3CMP transport via diffusion (extracellular to periplasm) | 3-cmp [extracellular space] ⇌ 3-cmp [periplasm] | several | - | NGO1812 | -
LalaDgluMdap (tripeptide) transport via diffusion (extracellular to periplasm) | L-alanine-D-glutamate-meso-2-6-diaminoheptanedioate [extracellular space] ⇌ L-alanine-D-glutamate-meso-2-6-diaminoheptanedioate [periplasm] | several | - | NGO1812 | -
3UMP transport via diffusion (extracellular to periplasm) | 3-UMP [extracellular space] ⇌ 3-UMP [periplasm] | several | - | NGO1812 | -
4-hydroxyphenylacetaldehyde transport via diffusion (extracellular to periplasm) | 4-Hydroxyphenylacetaldehyde [extracellular space] ⇌ 4-Hydroxyphenylacetaldehyde [periplasm] | several | - | NGO1812 | -
LalaDgluMdapDala (pentapeptide) transport via diffusion (extracellular to periplasm) | L-alanine-D-glutamate-meso-2-6-diaminoheptanedioate-D-alanine [extracellular space] ⇌ L-alanine-D-glutamate-meso-2-6-diaminoheptanedioate-D-alanine [periplasm] | several | - | NGO1812 | -
5-Dehydro-D-gluconate transport via diffusion (extracellular to periplasm) | 5-Dehydro-D-gluconate [extracellular space] ⇌ 5-Dehydro-D-gluconate [periplasm] | several | - | NGO1812 | -
4-aminobutyrate transport via diffusion (extracellular to periplasm) | 4-Aminobutanoate [extracellular space] ⇌ 4-Aminobutanoate [periplasm] | several | - | NGO1812 | -
Acetoacetate transport via diffusion (extracellular to periplasm) | Acetoacetate [extracellular space] ⇌ Acetoacetate [periplasm] | several | - | NGO1812 | -
Acetaldehyde transport via diffusion (extracellular to periplasm) | Acetaldehyde [extracellular space] ⇌ Acetaldehyde [periplasm] | several | - | NGO1812 | -
N-acetyl-D-galactosamine transport via diffusion (extracellular to periplasm) | N-Acetyl-D-galactosamine [extracellular space] ⇌ N-Acetyl-D-galactosamine [periplasm] | several | - | NGO1812 | -
N-acetyl-D-glucosamine 1-phosphate transport via diffusion (extracellular to periplasm) | N-Acetyl-D-glucosamine-1-phosphate [extracellular space] ⇌ N-Acetyl-D-glucosamine-1-phosphate [periplasm] | several | - | NGO1812 | -
N-Acetyl-D-glucosamine transport via diffusion (extracellular to periplasm) | N-Acetyl-D-glucosamine [extracellular space] ⇌ N-Acetyl-D-glucosamine [periplasm] | several | - | NGO1812 | -
N-acetyl-D-mannosamine transport via diffusion (extracellular to periplasm) | N-Acetyl-D-mannosamine [extracellular space] ⇌ N-Acetyl-D-mannosamine [periplasm] | several | - | NGO1812 | -
N-acetylmuramate transport via diffusion (extracellular to periplasm) | N-Acetylmuramate [extracellular space] ⇌ N-Acetylmuramate [periplasm] | several | - | NGO1812 | -
O-Acetyl-L-serine transport via diffusion (extracellular to periplasm) | O-Acetyl-L-serine [extracellular space] ⇌ O-Acetyl-L-serine [periplasm] | several | - | NGO1812 | -
Acetate transport via diffusion (extracellular to periplasm) | Acetate [extracellular space] ⇌ Acetate [periplasm] | several | - | NGO1812 | -
Adenine transport via diffusion (extracellular to periplasm) | Adenine [extracellular space] ⇌ Adenine [periplasm] | several | - | NGO1812 | -
Agmatine transport via diffusion (extracellular to periplasm) | Agmatine [extracellular space] ⇌ Agmatine [periplasm] | several | - | NGO1812 | -
Alpha-ketoglutarate transport via diffusion (extracellular to periplasm) | 2-Oxoglutarate [extracellular space] ⇌ 2-Oxoglutarate [periplasm] | several | - | NGO1812 | -
D-alanyl-D-alanine (DalaDala) transport via diffusion (extracellular to periplasm) | D-Alanyl-D-alanine [extracellular space] ⇌ D-Alanyl-D-alanine [periplasm] | several | - | NGO1812 | -
L-alanine transport via diffusion (extracellular to periplasm) | L-Alanine [extracellular space] ⇌ L-Alanine [periplasm] | several | - | NGO1812 | -
Allose transport via diffusion (extracellular to periplasm) | D-Allose [extracellular space] ⇌ D-Allose [periplasm] | several | - | NGO1812 | -
Allantoin transport via diffusion (extracellular to periplasm) | Allantoin [extracellular space] ⇌ Allantoin [periplasm] | several | - | NGO1812 | -
AMP transport via diffusion (extracellular to periplasm) | AMP [extracellular space] ⇌ AMP [periplasm] | several | - | NGO1812 | -
GlcNAc-anhMurNAc transport via diffusion (extracellular to periplasm) | N-Acetyl-D-glucosamine-anhydrous-N-Acetylmuramic-acid [extracellular space] ⇌ N-Acetyl-D-glucosamine-anhydrous-N-Acetylmuramic-acid [periplasm] | several | - | NGO1812 | -
L-arabinose transport via diffusion (extracellular to periplasm) | L-Arabinose [extracellular space] ⇌ L-Arabinose [periplasm] | several | - | NGO1812 | -
L-arginine transport via diffusion (extracellular to periplasm) | L-Arginine [extracellular space] ⇌ L-Arginine [periplasm] | several | - | NGO1812 | -
L-ascorbate transport via diffusion (extracellular to periplasm) | L-Ascorbate [extracellular space] ⇌ L-Ascorbate [periplasm] | several | - | NGO1812 | -
L-asparagine transport via diffusion (extracellular to periplasm) | L-Asparagine [extracellular space] ⇌ L-Asparagine [periplasm] | several | - | NGO1812 | -
Arsenite transport via diffusion (extracellular to periplasm) | arsenite [extracellular space] ⇌ arsenite [periplasm] | several | - | NGO1812 | -
L-aspartate transport via diffusion (extracellular to periplasm) | L-Aspartate [extracellular space] ⇌ L-Aspartate [periplasm] | several | - | NGO1812 | -
Beta-alanine transport via diffusion (extracellular to periplasm) | beta-Alanine [extracellular space] ⇌ beta-Alanine [periplasm] | several | - | NGO1812 | -
Butanesulfonate transport via diffusion (extracellular to periplasm) | butanesulfonate [extracellular space] ⇌ butanesulfonate [periplasm] | several | - | NGO1812 | -
Butyrate transport via diffusion (extracellular to periplasm) | Butyrate-n-C40 [extracellular space] ⇌ Butyrate-n-C40 [periplasm] | several | - | NGO1812 | -
Calcium (Ca+2) transport via diffusion (extracellular to periplasm) | Calcium [extracellular space] ⇌ Calcium [periplasm] | several | 3.6.3.8 | NGO1812 | -
Cadmium (Cd+2) transport via diffusion (extracellular to periplasm) | Cadmium [extracellular space] ⇌ Cadmium [periplasm] | several | - | NGO1812 | -
L-Cysteinylglycine transport via diffusion (extracellular to periplasm) | Cys-Gly [extracellular space] ⇌ Cys-Gly [periplasm] | several | - | NGO1812 | -
Choline transport via diffusion (extracellular to periplasm) | Choline [extracellular space] ⇌ Choline [periplasm] | several | - | NGO1812 | -
Citrate transport via diffusion (extracellular to periplasm) | Citrate [extracellular space] ⇌ Citrate [periplasm] | several | - | NGO1812 | -
Chloride (Cl-1) transport via diffusion (extracellular to periplasm) | Chloride [extracellular space] ⇌ Chloride [periplasm] | several | - | NGO1812 | -
CMP transport via diffusion (extracellular to periplasm) | CMP [extracellular space] ⇌ CMP [periplasm] | several | - | NGO1812 | -
CO2 transport via diffusion (extracellular to periplasm) | CO2 [extracellular space] ⇌ CO2 [periplasm] | several | - | NGO1812 | -
Cobalt (Co+2) transport via diffusion (extracellular to periplasm) | Co2 [extracellular space] ⇌ Co2 [periplasm] | several | - | NGO1812 | -
L-carnitine transport via diffusion (extracellular to periplasm) | L-Carnitine [extracellular space] ⇌ L-Carnitine [periplasm] | several | - | NGO1812 | -
Cytosine transport via diffusion (extracellular to periplasm) | Cytosine [extracellular space] ⇌ Cytosine [periplasm] | several | - | NGO1812 | -
Copper (Cu+2) transport via diffusion (extracellular to periplasm) | Cu2 [extracellular space] ⇌ Cu2 [periplasm] | several | - | NGO1812 | -
Copper (Cu+1) transport via diffusion (extracellular to periplasm) | Cu [extracellular space] ⇌ Cu [periplasm] | several | - | NGO1812 | -
Cyanide transport via diffusion (extracellular to periplasm) | Hydrogen-cyanide [extracellular space] ⇌ Hydrogen-cyanide [periplasm] | several | - | NGO1812 | -
Cyanate transport via diffusion (extracellular to periplasm) | Cyanate [extracellular space] ⇌ Cyanate [periplasm] | several | - | NGO1812 | -
D-cysteine transport via diffusion (extracellular to periplasm) | D-Cysteine [extracellular space] ⇌ D-Cysteine [periplasm] | several | - | NGO1812 | -
L-cysteine transport via diffusion (extracellular to periplasm) | L-Cysteine [extracellular space] ⇌ L-Cysteine [periplasm] | several | - | NGO1812 | -
Cytidine transport via diffusion (extracellular to periplasm) | Cytidine [extracellular space] ⇌ Cytidine [periplasm] | several | - | NGO1812 | -
D-lactate transport via diffusion (extracellular to periplasm) | D-Lactate [extracellular space] ⇌ D-Lactate [periplasm] | several | - | NGO1812 | -
D-Alanine transport via diffusion (extracellular to periplasm) | D-Alanine [extracellular space] ⇌ D-Alanine [periplasm] | several | - | NGO1812 | -
DAMP transport via diffusion (extracellular to periplasm) | dAMP [extracellular space] ⇌ dAMP [periplasm] | several | - | NGO1812 | -
1,5-Diaminopentane transport via diffusion (extracellular to periplasm) | 1-5-Diaminopentane [extracellular space] ⇌ 1-5-Diaminopentane [periplasm] | several | - | NGO1812 | -
Decanoate transport via diffusion (extracellular to periplasm) | Decanoate-n-C100 [extracellular space] ⇌ Decanoate-n-C100 [periplasm] | several | - | NGO1812 | -
DCMP transport via diffusion (extracellular to periplasm) | dCMP [extracellular space] ⇌ dCMP [periplasm] | several | - | NGO1812 | -
2-dehydro-3-deoxy-D-gluconate transport via diffusion (extracellular to periplasm) | 2-Dehydro-3-deoxy-D-gluconate [extracellular space] ⇌ 2-Dehydro-3-deoxy-D-gluconate [periplasm] | several | - | NGO1812 | -
DGMP transport via diffusion (extracellular to periplasm) | dGMP [extracellular space] ⇌ dGMP [periplasm] | several | - | NGO1812 | -
Deoxyguanosine transport via diffusion (extracellular to periplasm) | Deoxyguanosine [extracellular space] ⇌ Deoxyguanosine [periplasm] | several | - | NGO1812 | -
Dihydroxyacetone transport via diffusion (extracellular to periplasm) | Dihydroxyacetone [extracellular space] ⇌ Dihydroxyacetone [periplasm] | several | - | NGO1812 | -
DIMP transport via diffusion (extracellular to periplasm) | dIMP [extracellular space] ⇌ dIMP [periplasm] | several | - | NGO1812 | -
Deoxyinosine transport via diffusion (extracellular to periplasm) | Deoxyinosine [extracellular space] ⇌ Deoxyinosine [periplasm] | several | - | NGO1812 | -
Dimethyl sulfoxide transport via diffusion (extracellular to periplasm) | Dimethyl-sulfoxide [extracellular space] ⇌ Dimethyl-sulfoxide [periplasm] | several | - | NGO1812 | -
Dimethyl sulfide transport via diffusion (extracellular to periplasm) | Dimethyl-sulfide [extracellular space] ⇌ Dimethyl-sulfide [periplasm] | several | - | NGO1812 | -
Dopamine transport via diffusion (extracellular to periplasm) | Dopamine [extracellular space] ⇌ Dopamine [periplasm] | several | - | NGO1812 | -
D-serine transport via diffusion (extracellular to periplasm) | D-Serine [extracellular space] ⇌ D-Serine [periplasm] | several | - | NGO1812 | -
DTMP transport via diffusion (extracellular to periplasm) | dTMP [extracellular space] ⇌ dTMP [periplasm] | several | - | NGO1812 | -
DUMP transport via diffusion (extracellular to periplasm) | dUMP [extracellular space] ⇌ dUMP [periplasm] | several | - | NGO1812 | -
Ethanolamine transport via diffusion (extracellular) | Ethanolamine [extracellular space] ⇌ Ethanolamine [periplasm] | several | - | NGO1812 | -
Ethanesulfonate transport via diffusion (extracellular to periplasm) | ethanesulfonate [extracellular space] ⇌ ethanesulfonate [periplasm] | several | - | NGO1812 | -
Ethanol transport via diffusion (extracellular to periplasm) | Ethanol [extracellular space] ⇌ Ethanol [periplasm] | several | - | NGO1812 | -
Fructose 6-phosphate transport via diffusion (extracellular to periplasm) | D-Fructose-6-phosphate [extracellular space] ⇌ D-Fructose-6-phosphate [periplasm] | several | - | NGO1812 | -
Formaldehyde transport via diffusion (extracellular to periplasm) | Formaldehyde [extracellular space] ⇌ Formaldehyde [periplasm] | several | - | NGO1812 | -
Iron (II) transport via diffusion (extracellular to periplasm) | Fe2 [extracellular space] ⇌ Fe2 [periplasm] | several | - | NGO1812 | -
Iron (III) transport via diffusion (extracellular to periplasm) | Fe3 [extracellular space] ⇌ Fe3 [periplasm] | several | - | NGO1812 | -
Formate transport via diffusion (extracellular to periplasm) | Formate [extracellular space] ⇌ Formate [periplasm] | several | - | NGO1812 | -
Fructoselysine transporter via diffusion (extracellular) | fructoselysine [extracellular space] ⇌ fructoselysine [periplasm] | several | - | NGO1812 | -
D-fructose transport via diffusion (extracellular to periplasm) | D-Fructose [extracellular space] ⇌ D-Fructose [periplasm] | several | - | NGO1812 | -
D-fructuronate transport via diffusion (extracellular) | D-Fructuronate [extracellular space] ⇌ D-Fructuronate [periplasm] | several | - | NGO1812 | -
L-fucose transport via diffusion (extracellular to periplasm) | L-Fucose [extracellular space] ⇌ L-Fucose [periplasm] | several | - | NGO1812 | -
Fumarate transport via diffusion (extracellular to periplasm) | Fumarate [extracellular space] ⇌ Fumarate [periplasm] | several | - | NGO1812 | -
D-glucose 1-phosphate transport via diffusion | D-Glucose-1-phosphate [extracellular space] ⇌ D-Glucose-1-phosphate [periplasm] | several | - | NGO1812 | -
Glycero-3-phosphocholine transport via diffusion (extracellular to periplasm) | sn-Glycero-3-phosphocholine [extracellular space] ⇌ sn-Glycero-3-phosphocholine [periplasm] | several | - | NGO1812 | -
Glycero-3-phosphoethanolamine transport via diffusion (extracellular to periplasm) | sn-Glycero-3-phosphoethanolamine [extracellular space] ⇌ sn-Glycero-3-phosphoethanolamine [periplasm] | several | - | NGO1812 | -
Glycerophoglycerol transport via diffusion (extracellular to periplasm) | Glycerophosphoglycerol [extracellular space] ⇌ Glycerophosphoglycerol [periplasm] | several | - | NGO1812 | -
Glycero-3-phospho-1-inositol transport via diffusion (extracellular to periplasm) | sn-Glycero-3-phospho-1-inositol [extracellular space] ⇌ sn-Glycero-3-phospho-1-inositol [periplasm] | several | - | NGO1812 | -
Glycerophosphserine transport via diffusion (extracellular to periplasm) | Glycerophosphoserine [extracellular space] ⇌ Glycerophosphoserine [periplasm] | several | - | NGO1812 | -
Glucose 6-phosphate transport via diffusion (extracellular to periplasm) | D-Glucose-6-phosphate [extracellular space] ⇌ D-Glucose-6-phosphate [periplasm] | several | - | NGO1812 | -
D-galactose 1-phosphate transport via diffusion (extracellular to periplasm) | alpha-D-Galactose-1-phosphate [extracellular space] ⇌ alpha-D-Galactose-1-phosphate [periplasm] | several | - | NGO1812 | -
Beta D-galactose transport via diffusion (extracellular to periplasm) | beta-D-Galactose [extracellular space] ⇌ beta-D-Galactose [periplasm] | several | - | NGO1812 | -
L-galactonate transport via diffusion (extracellular to periplasm) | L-Galactonate [extracellular space] ⇌ L-Galactonate [periplasm] | several | - | NGO1812 | -
D-galactonate transport via diffusion (extracellular to periplasm) | D-Galactonate [extracellular space] ⇌ D-Galactonate [periplasm] | several | - | NGO1812 | -
D-galactarte transport via diffusion (extracellular to periplasm) | D-Galactarate [extracellular space] ⇌ D-Galactarate [periplasm] | several | - | NGO1812 | -
D-galactose transport via diffusion (extracellular to periplasm) | D-Galactose [extracellular space] ⇌ D-Galactose [periplasm] | several | - | NGO1812 | -
Galactitol transport via diffusion (extracellular to periplasm) | Galactitol [extracellular space] ⇌ Galactitol [periplasm] | several | - | NGO1812 | -
D-galacturonate transport via diffusion (extracellular to periplasm) | D-Galacturonate [extracellular space] ⇌ D-Galacturonate [periplasm] | several | - | NGO1812 | -
D-glucosamine 6-phosphate transport via diffusion (extracellular to periplasm) | D-Glucosamine-6-phosphate [extracellular space] ⇌ D-Glucosamine-6-phosphate [periplasm] | several | - | NGO1812 | -
D-glucosamine transport via diffusion (extracellular to periplasm) | D-Glucosamine [extracellular space] ⇌ D-Glucosamine [periplasm] | several | - | NGO1812 | -
Gamma-butyrobetaine transport via diffusion (extracellular to periplasm) | gamma-butyrobetaine [extracellular space] ⇌ gamma-butyrobetaine [periplasm] | several | - | NGO1812 | -
GDP transport via diffusion (extracellular to periplasm) | GDP [extracellular space] ⇌ GDP [periplasm] | several | - | NGO1812 | -
D-gluconate transport via diffusion (extracellular to periplasm) | D-Gluconate [extracellular space] ⇌ D-Gluconate [periplasm] | several | - | NGO1812 | -
D-glucarate transport via diffusion (extracellular to periplasm) | D-Glucarate [extracellular space] ⇌ D-Glucarate [periplasm] | several | - | NGO1812 | -
Glucose transport via diffusion (extracellular to periplasm) | D-Glucose [extracellular space] ⇌ D-Glucose [periplasm] | several | - | NGO1812 | -
D-glucuronate 1-phosphate transport via diffusion (extracellular to periplasm) | D-Glucuronate-1-phosphate [extracellular space] ⇌ D-Glucuronate-1-phosphate [periplasm] | several | - | NGO1812 | -
D-glucuronat transport via diffusion (extracellular to periplasm) | D-Glucuronate [extracellular space] ⇌ D-Glucuronate [periplasm] | several | - | NGO1812 | -
L-glutamine transport via diffusion (extracellular to periplasm) | L-Glutamine [extracellular space] ⇌ L-Glutamine [periplasm] | several | - | NGO1812 | -
L-glutamate transport via diffusion (extracellular to periplasm) | L-Glutamate [extracellular space] ⇌ L-Glutamate [periplasm] | several | - | NGO1812 | -
Glyceraldehyde transport via diffusion (extracellular to periplasm) | D-Glyceraldehyde [extracellular space] ⇌ D-Glyceraldehyde [periplasm] | several | - | NGO1812 | -
Glycine betaine transport via diffusion (extracellular to periplasm) | Glycine-betaine [extracellular space] ⇌ Glycine-betaine [periplasm] | several | - | NGO1812 | -
Glycerol-2-phosphate transport via diffusion (extracellular to periplasm) | Glycerol-2-phosphate [extracellular space] ⇌ Glycerol-2-phosphate [periplasm] | several | - | NGO1812 | -
Glycerol-3-phosphate transport via diffusion (extracellular to periplasm) | Glycerol-3-phosphate [extracellular space] ⇌ Glycerol-3-phosphate [periplasm] | several | - | NGO1812 | -
D-glycerate transport via diffusion (extracellular to periplasm) | R-Glycerate [extracellular space] ⇌ R-Glycerate [periplasm] | several | - | NGO1812 | -
Glycolate transport via diffusion (extracellular to periplasm) | Glycolate [extracellular space] ⇌ Glycolate [periplasm] | several | - | NGO1812 | -
Glycerol transport via diffusion (extracellular to periplasm) | Glycerol [extracellular space] ⇌ Glycerol [periplasm] | several | - | NGO1812 | -
Glycine transport via diffusion (extracellular to periplasm) | Glycine [extracellular space] ⇌ Glycine [periplasm] | several | - | NGO1812 | -
GMP transport via diffusion (extracellular to periplasm) | GMP [extracellular space] ⇌ GMP [periplasm] | several | - | NGO1812 | -
Guanosine transport via diffusion (extracellular to periplasm) | Guanosine [extracellular space] ⇌ Guanosine [periplasm] | several | - | NGO1812 | -
Glutathione (ox) transport via diffusion (extracellular to periplasm) | Oxidized-glutathione [extracellular space] ⇌ Oxidized-glutathione [periplasm] | several | - | NGO1812 | -
Glutathione transport via diffusion (extracellular to periplasm) | Reduced-glutathione [extracellular space] ⇌ Reduced-glutathione [periplasm] | several | - | NGO1812 | -
GTP transport via diffusion (extracellular to periplasm) | GTP [extracellular space] ⇌ GTP [periplasm] | several | - | NGO1812 | -
Hydrogen peroxide transport via diffusion (external) | Hydrogen-peroxide [extracellular space] ⇌ Hydrogen-peroxide [periplasm] | several | - | NGO1812 | -
H2O transport via diffusion (extracellular to periplasm) | H2O [extracellular space] ⇌ H2O [periplasm] | several | - | Sgene | -
H2s transport via diffusion (extracellular to periplasm) | Hydrogen-sulfide [extracellular space] ⇌ Hydrogen-sulfide [periplasm] | several | - | NGO1812 | -
Hydrogen transport via diffusion (extracellular to periplasm) | H2 [extracellular space] ⇌ H2 [periplasm] | several | - | NGO1812 | -
3-hydroxycinnamic acid transport via diffusion (extracellular to periplasm) | 3-hydroxycinnamic-acid [extracellular space] ⇌ 3-hydroxycinnamic-acid [periplasm] | several | - | NGO1812 | -
Mercury (Hg+2) transport via diffusion (extracellular to periplasm) | Hg2 [extracellular space] ⇌ Hg2 [periplasm] | several | - | NGO1812 | -
L-histidine transport via diffusion (extracellular to periplasm) | L-Histidine [extracellular space] ⇌ L-Histidine [periplasm] | several | - | NGO1812 | -
L-homoserine transport via diffusion (extracellular to periplasm) | L-Homoserine [extracellular space] ⇌ L-Homoserine [periplasm] | several | - | NGO1812 | -
3-(3-hydroxyphenyl)propionate transport via diffusion (extracellular to periplasm) | 3-3-hydroxy-phenyl-propionate [extracellular space] ⇌ 3-3-hydroxy-phenyl-propionate [periplasm] | several | - | NGO1812 | -
Proton transport via diffusion (extracellular to periplasm) | H [extracellular space] ⇌ H [periplasm] | several | - | NGO1812 | -
Hexanoate transport via diffusion (extracellular to periplasm) | Hexanoate-n-C60 [extracellular space] ⇌ Hexanoate-n-C60 [periplasm] | several | - | NGO1812 | -
Hypoxanthine transport via diffusion (extracellular to periplasm) | Hypoxanthine [extracellular space] ⇌ Hypoxanthine [periplasm] | several | - | NGO1812 | -
L-idonate transport via diffusion (extracellular to periplasm) | L-Idonate [extracellular space] ⇌ L-Idonate [periplasm] | several | - | NGO1812 | -
L-isoleucine transport via diffusion (extracellular to periplasm) | L-Isoleucine [extracellular space] ⇌ L-Isoleucine [periplasm] | several | - | NGO1812 | -
IMP transport via diffusion (extracellular to periplasm) | IMP [extracellular space] ⇌ IMP [periplasm] | several | - | NGO1812 | -
Indole transport via diffusion (extracellular to periplasm) | Indole [extracellular space] ⇌ Indole [periplasm] | several | - | NGO1812 | -
Inositol transport via diffusion (extracellular to periplasm) | myo-Inositol [extracellular space] ⇌ myo-Inositol [periplasm] | several | - | NGO1812 | -
Isethionate transport via diffusion (extracellular to periplasm) | Isethionic-acid [extracellular space] ⇌ Isethionic-acid [periplasm] | several | - | NGO1812 | -
Potassium transport via diffusion (extracellular to periplasm) | potassium [extracellular space] ⇌ potassium [periplasm] | several | - | NGO1812 | -
L-lactate transport via diffusion (extracellular to periplasm) | L-Lactate [extracellular space] ⇌ L-Lactate [periplasm] | several | - | NGO1812 | -
Lactose transport via diffusion (extracellular to periplasm) | Lactose [extracellular space] ⇌ Lactose [periplasm] | several | - | NGO1812 | -
L-leucine transport via diffusion (extracellular to periplasm) | L-Leucine [extracellular space] ⇌ L-Leucine [periplasm] | several | - | NGO1812 | -
L-lysine transport via diffusion (extracellular to periplasm) | L-Lysine [extracellular space] ⇌ L-Lysine [periplasm] | several | - | NGO1812 | -
L-Lyxose transport via diffusion (extracellular to periplasm) | L-Lyxose [extracellular space] ⇌ L-Lyxose [periplasm] | several | - | NGO1812 | -
D-Malate transport via diffusion (extracellular to periplasm) | D-Malate [extracellular space] ⇌ D-Malate [periplasm] | several | - | NGO1812 | -
Malate transport via diffusion (extracellular to periplasm) | L-Malate [extracellular space] ⇌ L-Malate [periplasm] | several | - | NGO1812 | -
Mannose 6-phosphate transport via diffusion (extracellular to periplasm) | D-Mannose-6-phosphate [extracellular space] ⇌ D-Mannose-6-phosphate [periplasm] | several | - | NGO1812 | -
2-O-alpha-mannosyl-D-glycerate transport via diffusion (extracellular to periplasm) | 2-alpha-D-Mannosyl-D-glycerate [extracellular space] ⇌ 2-alpha-D-Mannosyl-D-glycerate [periplasm] | several | - | NGO1812 | -
D-mannose transport via diffusion (extracellular to periplasm) | D-Mannose [extracellular space] ⇌ D-Mannose [periplasm] | several | - | NGO1812 | -
Melibiose transport via diffusion (extracellular to periplasm) | Melibiose [extracellular space] ⇌ Melibiose [periplasm] | several | - | NGO1812 | -
D-methionine transport via diffusion (extracellular to periplasm) | D-Methionine [extracellular space] ⇌ D-Methionine [periplasm] | several | - | NGO1812 | -
L-methionine S-oxide diffusion (extracellular) | L-Methionine-Sulfoxide [extracellular space] ⇌ L-Methionine-Sulfoxide [periplasm] | several | - | NGO1812 | -
L-methionine R-oxide diffusion (extracellular) | L-methionine-R-sulfoxide [extracellular space] ⇌ L-methionine-R-sulfoxide [periplasm] | several | - | NGO1812 | -
L-methionine transport via diffusion (extracellular to periplasm) | L-Methionine [extracellular space] ⇌ L-Methionine [periplasm] | several | - | NGO1812 | -
Magnesium (Mg+2) transport via diffusion (extracellular to periplasm) | magnesium [extracellular space] ⇌ magnesium [periplasm] | several | - | NGO1812 | -
S-methyl-L-methionine transport via diffusion (extracellular to periplasm) | S-Methyl-L-methionine [extracellular space] ⇌ S-Methyl-L-methionine [periplasm] | several | - | NGO1812 | -
Mannitol transport via diffusion (extracellular to periplasm) | D-Mannitol [extracellular space] ⇌ D-Mannitol [periplasm] | several | - | NGO1812 | -
Manganese (Mn+2) transport via diffusion (extracellular to periplasm) | Mn2 [extracellular space] ⇌ Mn2 [periplasm] | several | - | NGO1812 | -
Molybdate transport via diffusion (extracellular to periplasm) | Molybdate-MoO4 [extracellular space] ⇌ Molybdate-MoO4 [periplasm] | several | - | NGO1812 | -
Methanesulfonate transport via diffusion (extracellular to periplasm) | methanesulfonate [extracellular space] ⇌ methanesulfonate [periplasm] | several | - | NGO1812 | -
Nitrious oxide transport via diffusion (extracellular to periplasm) | Nitrous-oxide [extracellular space] ⇌ Nitrous-oxide [periplasm] | several | - | NGO1812 | -
Nicotinic acid transport via diffusion (extracellular to periplasm) | Nicotinate [extracellular space] ⇌ Nicotinate [periplasm] | several | - | NGO1812 | -
Sodium transport via diffusion (extracellular to periplasm) | Sodium [extracellular space] ⇌ Sodium [periplasm] | several | - | NGO1812 | -
Ammonia transport via diffusion (extracellular to periplasm) | Ammonium [extracellular space] ⇌ Ammonium [periplasm] | several | - | NGO1812 | -
Nickel transport via diffusion (extracellular to periplasm) | nickel [extracellular space] ⇌ nickel [periplasm] | several | - | NGO1812 | -
NMN transport via diffusion (extracellular to periplasm) | NMN [extracellular space] ⇌ NMN [periplasm] | several | - | NGO1812 | -
Nitrite transport via diffusion (extracellular to periplasm) | Nitrite [extracellular space] ⇌ Nitrite [periplasm] | several | - | NGO1812 | -
Nitrate transport via diffusion (extracellular to periplasm) | Nitrate [extracellular space] ⇌ Nitrate [periplasm] | several | - | NGO1812 | -
Nitric oxide transport via diffusion (extracellular to periplasm) | Nitric-oxide [extracellular space] ⇌ Nitric-oxide [periplasm] | several | - | NGO1812 | -
Superoxide anion transport via diffusion (extracellular to periplasm) | Superoxide-anion [extracellular space] ⇌ Superoxide-anion [periplasm] | several | - | NGO1812 | -
Oxygen transport via diffusion (extracellular to periplasm) | O2 [extracellular space] ⇌ O2 [periplasm] | several | - | NGO1812 | -
Oxaloacetate transport via diffusion extracellular to periplasm | Oxaloacetate [extracellular space] ⇌ Oxaloacetate [periplasm] | several | 5.3.2.2 | NGO1812 | -
Octanoate transport via diffusion (extracellular to periplasm) | octanoate-n-C80 [extracellular space] ⇌ octanoate-n-C80 [periplasm] | several | - | NGO1812 | -
Ornithine transport via diffusion (extracellular to periplasm) | Ornithine [extracellular space] ⇌ Ornithine [periplasm] | several | - | NGO1812 | -
Orotate transport via diffusion (extracellular to periplasm) | Orotate [extracellular space] ⇌ Orotate [periplasm] | several | - | NGO1812 | -
Phenethylacetaldehyde transport via diffusion (extracellular to periplasm) | Phenylacetaldehyde [extracellular space] ⇌ Phenylacetaldehyde [periplasm] | several | - | NGO1812 | -
Phenethylamine transport via diffusion (extracellular to periplasm) | Phenethylamine [extracellular space] ⇌ Phenethylamine [periplasm] | several | - | NGO1812 | -
L-phenylalanine transport via diffusion (extracellular to periplasm) | L-Phenylalanine [extracellular space] ⇌ L-Phenylalanine [periplasm] | several | - | NGO1812 | -
Phosphate transport via diffusion (extracellular to periplasm) | Phosphate [extracellular space] ⇌ Phosphate [periplasm] | several | - | NGO1812 | -
Pantothenate transport via diffusion (extracellular to periplasm) | R-Pantothenate [extracellular space] ⇌ R-Pantothenate [periplasm] | several | - | NGO1812 | -
Propanal transport via diffusion (extracellular to periplasm) | Propanal [extracellular space] ⇌ Propanal [periplasm] | several | - | NGO1812 | -
Propionate transport via diffusion | Propionate-n-C30 [extracellular space] ⇌ Propionate-n-C30 [periplasm] | several | - | NGO1812 | -
3-phenylpropionate transport via diffusion (extracellular to periplasm) | Phenylpropanoate [extracellular space] ⇌ Phenylpropanoate [periplasm] | several | - | NGO1812 | -
Phosphonate transport via diffusion (extracellular to periplasm) | Phosphonate [extracellular space] ⇌ Phosphonate [periplasm] | several | - | NGO1812 | -
L-Prolinylglycine transport via diffusion (extracellular to periplasm) | L-Prolinylglycine [extracellular space] ⇌ L-Prolinylglycine [periplasm] | several | - | NGO1812 | -
L-proline transport via diffusion (extracellular to periplasm) | L-Proline [extracellular space] ⇌ L-Proline [periplasm] | several | - | NGO1812 | -
Psicoselysine transporter via diffusion (extracellular) | psicoselysine [extracellular space] ⇌ psicoselysine [periplasm] | several | - | NGO1812 | -
Phospho-L-serine transport via diffusion (extracellular to periplasm) | Phospho-L-serine [extracellular space] ⇌ Phospho-L-serine [periplasm] | several | - | NGO1812 | -
Putrescine transport via diffusion (extracellular to periplasm) | Putrescine [extracellular space] ⇌ Putrescine [periplasm] | several | - | NGO1812 | -
Pyruvate transport via diffusion (extracellular to periplasm) | Pyruvate [extracellular space] ⇌ Pyruvate [periplasm] | several | - | NGO1812 | -
Ribose 5-phosphate transport via diffusion (extracellular to periplasm) | alpha-D-Ribose-5-phosphate [extracellular space] ⇌ alpha-D-Ribose-5-phosphate [periplasm] | several | - | NGO1812 | -
Ribose transport via diffusion (extracellular to periplasm) | D-Ribose [extracellular space] ⇌ D-Ribose [periplasm] | several | - | NGO1812 | -
L-rhamnose transport via diffusion (extracellular to periplasm) | L-Rhamnose [extracellular space] ⇌ L-Rhamnose [periplasm] | several | - | NGO1812 | -
D-sorbitol transport via diffusion (extracellular to periplasm) | D-Sorbitol [extracellular space] ⇌ D-Sorbitol [periplasm] | several | - | NGO1812 | -
L-serine transport via diffusion (extracellular to periplasm) | L-Serine [extracellular space] ⇌ L-Serine [periplasm] | several | - | NGO1812 | -
Shikimate transport via diffusion (extracellular to periplasm) | Shikimate [extracellular space] ⇌ Shikimate [periplasm] | several | - | NGO1812 | -
SO2 transport via diffusion (extracellular to periplasm) | sulfur-dioxide [extracellular space] ⇌ sulfur-dioxide [periplasm] | several | - | NGO1812 | -
Sulfite transport via diffusion (extracellular to periplasm) | Sulfite [extracellular space] ⇌ Sulfite [periplasm] | several | - | NGO1812 | -
Sulfate transport via diffusion (extracellular to periplasm) | Sulfate [extracellular space] ⇌ Sulfate [periplasm] | several | - | NGO1812 | -
Spermidine transport via diffusion (extracellular to periplasm) | Spermidine [extracellular space] ⇌ Spermidine [periplasm] | several | - | NGO1812 | -
Succinate transport via diffusion (extracellular to periplasm) | Succinate [extracellular space] ⇌ Succinate [periplasm] | several | - | NGO1812 | -
Sucrose transport transport via diffusion (extracellular to periplasm) | Sucrose [extracellular space] ⇌ Sucrose [periplasm] | several | - | NGO1812 | -
Sulfoaceate transport via diffusion (extracellular to periplasm) | sulfoacetate [extracellular space] ⇌ sulfoacetate [periplasm] | several | - | NGO1812 | -
Tartrate transport via diffusion (extracellular to periplasm) | L-tartrate [extracellular space] ⇌ L-tartrate [periplasm] | several | - | NGO1812 | -
Taurine transport via diffusion (extracellular to periplasm) | Taurine [extracellular space] ⇌ Taurine [periplasm] | several | - | NGO1812 | -
Thiocyanate transport via diffusion (extracellular to periplasm) | Thiocyanate [extracellular space] ⇌ Thiocyanate [periplasm] | several | - | NGO1812 | -
Thymidine transport via diffusion (extracellular to periplasm) | Thymidine [extracellular space] ⇌ Thymidine [periplasm] | several | - | NGO1812 | -
Thiamine transport via diffusion (extracellular to periplasm) | Thiamin [extracellular space] ⇌ Thiamin [periplasm] | several | - | NGO1812 | -
Phospho-L-threonine transport via diffusion (extracellular to periplasm) | L-Threonine-O-3-phosphate [extracellular space] ⇌ L-Threonine-O-3-phosphate [periplasm] | several | - | NGO1812 | -
L-threonine transport via diffusion (extracellular to periplasm) | L-Threonine [extracellular space] ⇌ L-Threonine [periplasm] | several | - | NGO1812 | -
Thymine transport via diffusion (extracellular to periplasm) | Thymine [extracellular space] ⇌ Thymine [periplasm] | several | - | NGO1812 | -
Trimethylamine N-oxide transport via diffusion (extracellular to periplasm) | Trimethylamine-N-oxide [extracellular space] ⇌ Trimethylamine-N-oxide [periplasm] | several | - | NGO1812 | -
Trimethylamine transport via diffusion (extracellular to periplasm) | trimethylamine [extracellular space] ⇌ trimethylamine [periplasm] | several | - | NGO1812 | -
Trehalose transport via diffusion (extracellular to periplasm) | Trehalose [extracellular space] ⇌ Trehalose [periplasm] | several | - | NGO1812 | -
L-tryptophan transport via diffusion (extracellular to periplasm) | L-Tryptophan [extracellular space] ⇌ L-Tryptophan [periplasm] | several | - | NGO1812 | -
Thiosulfate transport via diffusion (extracellular to periplasm) | Thiosulfate [extracellular space] ⇌ Thiosulfate [periplasm] | several | - | NGO1812 | -
Tungstate transport via diffusion (extracellular to periplasm) | tungstate [extracellular space] ⇌ tungstate [periplasm] | several | - | NGO1812 | -
Tyramine transport via diffusion (extracellular to periplasm) | Tyramine [extracellular space] ⇌ Tyramine [periplasm] | several | - | NGO1812 | -
Phopho-L-tyrosine transport via diffusion (extracellular to periplasm) | Phosphotyrosine [extracellular space] ⇌ Phosphotyrosine [periplasm] | several | - | NGO1812 | -
L-tyrosine transport via diffusion (extracellular to periplasm) | L-Tyrosine [extracellular space] ⇌ L-Tyrosine [periplasm] | several | - | NGO1812 | -
UDP-N-acetyl-D-glucosamine transport via diffusion (extracellular to periplasm) | UDP-N-acetyl-D-glucosamine [extracellular space] ⇌ UDP-N-acetyl-D-glucosamine [periplasm] | several | - | NGO1812 | -
UDP-N-acetyl-D-galactosamine transport via diffusion (extracellular to periplasm) | UDP-N-acetyl-D-galactosamine [extracellular space] ⇌ UDP-N-acetyl-D-galactosamine [periplasm] | several | - | NGO1812 | -
UDPgalactose transport via diffusion (extracellular to periplasm) | UDPgalactose [extracellular space] ⇌ UDPgalactose [periplasm] | several | - | NGO1812 | -
UDP-D-glucuronate transport via diffusion (extracellular to periplasm) | UDP-D-glucuronate [extracellular space] ⇌ UDP-D-glucuronate [periplasm] | several | - | NGO1812 | -
UDPglucose transport via diffusion (extracellular to periplasm) | UDPglucose [extracellular space] ⇌ UDPglucose [periplasm] | several | - | NGO1812 | -
UMP transport via diffusion (extracellular to periplasm) | UMP [extracellular space] ⇌ UMP [periplasm] | several | - | NGO1812 | -
Uracil transport via diffusion (extracellular to periplasm) | Uracil [extracellular space] ⇌ Uracil [periplasm] | several | - | NGO1812 | -
Urea transport via diffusion (extracellular to periplasm) | Urea [extracellular space] ⇌ Urea [periplasm] | several | - | NGO1812 | -
L-valine transport via diffusion (extracellular to periplasm) | L-Valine [extracellular space] ⇌ L-Valine [periplasm] | several | - | NGO1812 | -
Xanthine transport via diffusion (extracellular to periplasm) | Xanthine [extracellular space] ⇌ Xanthine [periplasm] | several | - | NGO1812 | -
XMP transport via diffusion (extracellular to periplasm) | Xanthosine-5-phosphate [extracellular space] ⇌ Xanthosine-5-phosphate [periplasm] | several | - | NGO1812 | -
Xanthosine transport via diffusion (extracellular to periplasm) | Xanthosine [extracellular space] ⇌ Xanthosine [periplasm] | several | - | NGO1812 | -
D-xylose transport via diffusion (extracellular to periplasm) | D-Xylose [extracellular space] ⇌ D-Xylose [periplasm] | several | - | NGO1812 | -
L-xylulose transport via diffusion (extracellular to periplasm) | L-Xylulose [extracellular space] ⇌ L-Xylulose [periplasm] | several | - | NGO1812 | -
Zinc (Zn+2) transport via diffusion (extracellular to periplasm) | Zinc [extracellular space] ⇌ Zinc [periplasm] | several | - | NGO1812 | -

Subsystem: Transport, Outer Membrane Porin